AGORA2 Bacillus thuringiensis serovar tochigiensis BGSC 4Y1: Pyrimidine synthesis
Organism: Bacillus thuringiensis serovar tochigiensis BGSC 4Y1
23 reactions and 21 genes.

- 2 ATP + L-glutamine + H2O + Bicarbonate -> 2 ADP + Carbamoyl phosphate + L-glutamate + 2 H+ + phosphate in the cytosol. Carbamoyl-Phosphate Synthase (Glutamine-Hydrolysing) (EC 6.3.5.5), encoded by BTHUR0001_RS19075 and BTHUR0001_RS19080.
- L-aspartate + Carbamoyl phosphate -> N-Carbamoyl-L-aspartate + H+ + phosphate in the cytosol. aspartate carbamoyltransferase (EC 2.1.3.2), encoded by BTHUR0001_RS19065.
- (S)-dihydroorotate + H2O <-> N-Carbamoyl-L-aspartate + H+ in the cytosol. Dihydroorotase (EC 3.5.2.3), encoded by BTHUR0001_RS19070.
- ATP + L-glutamine + H2O + UTP -> ADP + CTP + L-glutamate + 2 H+ + phosphate in the cytosol. CTP Synthase (Glutamine) (EC 6.3.4.2), encoded by BTHUR0001_RS26270.
- (S)-dihydroorotate + Ubiquinone-8 -> Orotate + Ubiquinol-8 in the cytosol. dihydoorotic acid dehydrogenase (quinone8) (EC 1.3.5.2), encoded by BTHUR0001_RS19085 and BTHUR0001_RS19090.
- Orotate + 5-Phospho-alpha-D-ribose 1-diphosphate -> Orotidine 5-phosphate + Diphosphate in the cytosol. Orotidine-5-phosphate pyrophosphate phosphoribosyltransferase (EC 2.4.2.10), encoded by BTHUR0001_RS02790 or BTHUR0001_RS19100.
- H+ + Orotidine 5-phosphate -> CO2 + UMP in the cytosol. Orotidine-5-Phosphate Decarboxylase (EC 4.1.1.23), encoded by BTHUR0001_RS19095.
- (S)-dihydroorotate + Menaquinone 8 -> Menaquinol 8 + Orotate in the cytosol. dihydroorotic acid (menaquinone-8) (EC 1.3.5.2), encoded by BTHUR0001_RS19085 and BTHUR0001_RS19090.
- ATP + Uridine -> ADP + H+ + UMP in the cytosol. Uridine Kinase (ATP:Uridine) (EC 2.7.1.213, 2.7.1.48), encoded by BTHUR0001_RS21720 or (BTHUR0001_RS14355 or BTHUR0001_RS14120 or BTHUR0001_RS14970).
- Cytidine + dCTP -> CMP + dCDP + H+ in the cytosol. cytidine kinase (dCTP:Cytidine) (EC 2.7.1.48), encoded by BTHUR0001_RS21720.
- Cytidine + dUTP -> CMP + dUDP + H+ in the cytosol. cytidine kinase (dUTP:Cytidine) (EC 2.7.1.48), encoded by BTHUR0001_RS21720.
- Cytidine + dATP -> CMP + dADP + H+ in the cytosol. cytidine kinase (dATP:Cytidine) (EC 2.7.1.48), encoded by BTHUR0001_RS21720.
- Cytidine + dGTP -> CMP + dGDP + H+ in the cytosol. cytidine kinase (dGTP:Cytidine) (EC 2.7.1.48), encoded by BTHUR0001_RS21720.
- Cytidine + dTTP -> CMP + dTDP + H+ in the cytosol. cytidine kinase (dTTP:Cytidine) (EC 2.7.1.48), encoded by BTHUR0001_RS21720.
- GTP + Uridine -> GDP + H+ + UMP in the cytosol. uridine kinase (GTP:Uridine) (EC 2.7.1.48), encoded by BTHUR0001_RS21720 or (BTHUR0001_RS14355 or BTHUR0001_RS14120 or BTHUR0001_RS14970).
- ITP(3-) + Uridine -> H+ + IDP(3-) + UMP in the cytosol. uridine kinase (ITP:Uridine) (EC 2.7.1.48), encoded by BTHUR0001_RS21720 or (BTHUR0001_RS14355 or BTHUR0001_RS14120 or BTHUR0001_RS14970).
- Uridine + UTP -> H+ + UDP + UMP in the cytosol. uridine kinase (UTP:Uridine) (EC 2.7.1.48), encoded by BTHUR0001_RS21720.
- dCTP + Uridine -> dCDP + H+ + UMP in the cytosol. uridine kinase (dCTP:Uridine) (EC 2.7.1.48), encoded by BTHUR0001_RS21720.
- dUTP + Uridine -> dUDP + H+ + UMP in the cytosol. uridine kinase (dUTP:Uridine) (EC 2.7.1.48), encoded by BTHUR0001_RS21720.
- dATP + Uridine -> dADP + H+ + UMP in the cytosol. uridine kinase (dATP:Uridine) (EC 2.7.1.48), encoded by BTHUR0001_RS21720.
- dGTP + Uridine -> dGDP + H+ + UMP in the cytosol. uridine kinase (dGTP:Uridine) (EC 2.7.1.48), encoded by BTHUR0001_RS21720.
- dTTP + Uridine -> dTDP + H+ + UMP in the cytosol. uridine kinase (dTTP:Uridine) (EC 2.7.1.48), encoded by BTHUR0001_RS21720.
- alpha-D-Ribose 5-phosphate + uracil <-> H2O + Pseudouridine 5-phosphate in the cytosol. yUMP synthetase (EC 4.2.1.70), encoded by ((BTHUR0001_RS00400 or BTHUR0001_RS02185 or BTHUR0001_RS22990) and BTHUR0001_RS18530) or (unknown gene and BTHUR0001_RS07045 and unknown gene and BTHUR0001_RS23395 and BTHUR0001_RS19050 and unknown gene).